ecYeast9-isozyme (HanhanXioyoge/ECOMAP): Transport (part 29 of 37)
Organism: Saccharomyces cerevisiae S288C
5314 reactions and 664 genes.
The model file names no subsystems; reactions are grouped by the subsystem or pathway that their identifiers have in BiGG, VMH, KEGG or MetaCyc, so a group may be only a fragment of its pathway.

- H+ [cell envelope] + ATP [cell envelope] + 1-phosphatidyl-1D-myo-inositol 4-phosphate (1-16:1, 2-16:1) [cell envelope] + 13.8672 prot_pool [cytoplasm] => ADP [cell envelope] + 1-phosphatidyl-1D-myo-inositol 4,5-bisphosphate (1-16:1, 2-16:1) [cell envelope]. PI 4-P 5-kinase (1-16:1, 2-16:1), cell envelope (EC 2.7.1.68), encoded by MSS4.
- 1-phosphatidyl-1D-myo-inositol 4,5-bisphosphate (1-16:1, 2-16:1) [cell envelope] + H2O [cell envelope] + 2.73813 prot_pool [cytoplasm] => 2 H+ [cell envelope] + 1-phosphatidyl-1D-myo-inositol 4-phosphate (1-16:1, 2-16:1) [cell envelope] + phosphate [cell envelope]. PI 4,5-P2 phosphatase (1-16:1, 2-16:1), cell envelope (EC 3.1.3.-, 3.1.3.36), encoded by INP51.
- 1-phosphatidyl-1D-myo-inositol 4-phosphate (1-16:1, 2-16:1) [cell envelope] + H2O [cell envelope] + 3.36694 prot_pool [cytoplasm] => 2 H+ [cell envelope] + 1-phosphatidyl-1D-myo-inositol (1-16:1, 2-16:1) [cell envelope] + phosphate [cell envelope]. PI 4-P phosphatase (1-16:1, 2-16:1), cell envelope (EC 3.1.3.-, 3.1.3.36), encoded by INP52.
- H+ [cell envelope] + ATP [cell envelope] + 1-phosphatidyl-1D-myo-inositol (1-16:1, 2-16:1) [cell envelope] + 21.521 prot_pool [cytoplasm] => ADP [cell envelope] + 1-phosphatidyl-1D-myo-inositol 4-phosphate (1-16:1, 2-16:1) [cell envelope]. phosphatidylinositol 4-kinase (1-16:1, 2-16:1), cell envelope (EC 2.7.1.67), encoded by STT4.
- 1-phosphatidyl-1D-myo-inositol 4-phosphate (1-16:1, 2-16:1) [cell envelope] + H2O [cell envelope] + 3.14588 prot_pool [cytoplasm] => 2 H+ [cell envelope] + 1-phosphatidyl-1D-myo-inositol (1-16:1, 2-16:1) [cell envelope] + phosphate [cell envelope]. PI 4-P phosphatase (1-16:1, 2-16:1), cell envelope (EC 3.1.3.-, 3.1.3.36), encoded by INP53.
- 1-phosphatidyl-1D-myo-inositol (1-16:1, 2-16:1) [cell envelope] + H2O [cell envelope] + 0.0196465 prot_pool [cytoplasm] => H+ [cell envelope] + palmitoleate [cell envelope] + 1-acylglycerophosphoinositol (16:1) [cell envelope]. PI phospholipase B (1-16:1, 2-16:1), cell envelope (EC 3.1.1.5), encoded by PLB3.
- 1-phosphatidyl-1D-myo-inositol (1-16:1, 2-16:1) [cell envelope] => 1-phosphatidyl-1D-myo-inositol (1-16:1, 2-16:1) [endoplasmic reticulum membrane]. 1-phosphatidyl-1D-myo-inositol (1-16:1, 2-16:1) transport, ER membrane-cell envelope (reversible), no gene assigned.
- 1-phosphatidyl-1D-myo-inositol (1-16:1, 2-16:1) [endoplasmic reticulum membrane] => 1-phosphatidyl-1D-myo-inositol (1-16:1, 2-16:1) [nucleus]. 1-phosphatidyl-1D-myo-inositol (1-16:1, 2-16:1) transport, ER membrane-nucleus, no gene assigned.
- ATP [nucleus] + H+ [nucleus] + 1-phosphatidyl-1D-myo-inositol (1-16:1, 2-16:1) [nucleus] + 12.026 prot_pool [cytoplasm] => ADP [nucleus] + 1-phosphatidyl-1D-myo-inositol 4-phosphate (1-16:1, 2-16:1) [nucleus]. phosphatidylinositol 4-kinase (1-16:1, 2-16:1), nucleus (EC 2.7.1.67), encoded by PIK1.
- ATP [nucleus] + H+ [nucleus] + 1-phosphatidyl-1D-myo-inositol 4-phosphate (1-16:1, 2-16:1) [nucleus] + 13.8672 prot_pool [cytoplasm] => ADP [nucleus] + 1-phosphatidyl-1D-myo-inositol 4,5-bisphosphate (1-16:1, 2-16:1) [nucleus]. PI 4-P 5-kinase (1-16:1, 2-16:1), nucleus (EC 2.7.1.68), encoded by MSS4.
- H2O [nucleus] + 1-phosphatidyl-1D-myo-inositol 4,5-bisphosphate (1-16:1, 2-16:1) [nucleus] + 0.0321987 prot_pool [cytoplasm] => 1D-myo-inositol 1,4,5-trisphosphate [nucleus] + 6 H+ [nucleus] + diglyceride (1-16:1, 2-16:1) [nucleus]. PI 4,5-P2 phospholipase C (1-16:1, 2-16:1), nucleus (EC 3.1.4.11), encoded by PLC1.
- 1-phosphatidyl-1D-myo-inositol 4,5-bisphosphate (1-16:1, 2-16:1) [nucleus] => 1-phosphatidyl-1D-myo-inositol 4,5-bisphosphate (1-16:1, 2-16:1) [cytoplasm]. 1-phosphatidyl-1D-myo-inositol 4,5-bisphosphate (1-16:1, 2-16:1) transport, nucleus-cytoplasm, no gene assigned.
- 1-phosphatidyl-1D-myo-inositol 4,5-bisphosphate (1-16:1, 2-16:1) [cytoplasm] => 1-phosphatidyl-1D-myo-inositol 4,5-bisphosphate (1-16:1, 2-16:1) [cell envelope]. 1-phosphatidyl-1D-myo-inositol 4,5-bisphosphate (1-16:1, 2-16:1) transport, cell envelope-cytoplasm (reversible), no gene assigned.
- 1-phosphatidyl-1D-myo-inositol 4,5-bisphosphate (1-16:1, 2-16:1) [cell envelope] + H2O [cell envelope] + 3.36694 prot_pool [cytoplasm] => 2 H+ [cell envelope] + 1-phosphatidyl-1D-myo-inositol 4-phosphate (1-16:1, 2-16:1) [cell envelope] + phosphate [cell envelope]. PI 4,5-P2 phosphatase (1-16:1, 2-16:1), cell envelope (EC 3.1.3.-, 3.1.3.36), encoded by INP52.
- 1-phosphatidyl-1D-myo-inositol 4-phosphate (1-16:1, 2-16:1) [cell envelope] => 1-phosphatidyl-1D-myo-inositol 4-phosphate (1-16:1, 2-16:1) [cytoplasm]. 1-phosphatidyl-1D-myo-inositol 4-phosphate (1-16:1, 2-16:1) transport, cell envelope-cytoplasm, no gene assigned.
- 1-phosphatidyl-1D-myo-inositol 4-phosphate (1-16:1, 2-16:1) [cytoplasm] => 1-phosphatidyl-1D-myo-inositol 4-phosphate (1-16:1, 2-16:1) [cell envelope]. 1-phosphatidyl-1D-myo-inositol 4-phosphate (1-16:1, 2-16:1) transport, cell envelope-cytoplasm (reversible), no gene assigned.
- 1-phosphatidyl-1D-myo-inositol 4-phosphate (1-16:1, 2-16:1) [cell envelope] => 1-phosphatidyl-1D-myo-inositol 4-phosphate (1-16:1, 2-16:1) [endoplasmic reticulum membrane]. 1-phosphatidyl-1D-myo-inositol 4-phosphate (1-16:1, 2-16:1) transport, cell envelope-ER membrane, no gene assigned.
- H2O [endoplasmic reticulum membrane] + 1-phosphatidyl-1D-myo-inositol 4-phosphate (1-16:1, 2-16:1) [endoplasmic reticulum membrane] + 0.0237178 prot_pool [cytoplasm] => 2 H+ [endoplasmic reticulum membrane] + phosphate [endoplasmic reticulum membrane] + 1-phosphatidyl-1D-myo-inositol (1-16:1, 2-16:1) [endoplasmic reticulum membrane]. PI 4-P phosphatase (1-16:1, 2-16:1), ER membrane (EC 3.1.3.-), encoded by SAC1.
- 1-phosphatidyl-1D-myo-inositol 4-phosphate (1-16:1, 2-16:1) [endoplasmic reticulum membrane] => 1-phosphatidyl-1D-myo-inositol 4-phosphate (1-16:1, 2-16:1) [cell envelope]. 1-phosphatidyl-1D-myo-inositol 4-phosphate (1-16:1, 2-16:1) transport, cell envelope-ER membrane (reversible), no gene assigned.
- 1-phosphatidyl-1D-myo-inositol 4,5-bisphosphate (1-16:1, 2-16:1) [cell envelope] + H2O [cell envelope] + 3.14588 prot_pool [cytoplasm] => 2 H+ [cell envelope] + 1-phosphatidyl-1D-myo-inositol 4-phosphate (1-16:1, 2-16:1) [cell envelope] + phosphate [cell envelope]. PI 4,5-P2 phosphatase (1-16:1, 2-16:1), cell envelope (EC 3.1.3.-, 3.1.3.36), encoded by INP53.
- 1-phosphatidyl-1D-myo-inositol 4,5-bisphosphate (1-16:1, 2-16:1) [cell envelope] => 1-phosphatidyl-1D-myo-inositol 4,5-bisphosphate (1-16:1, 2-16:1) [cytoplasm]. 1-phosphatidyl-1D-myo-inositol 4,5-bisphosphate (1-16:1, 2-16:1) transport, cell envelope-cytoplasm, no gene assigned.
- 1-phosphatidyl-1D-myo-inositol 4,5-bisphosphate (1-16:1, 2-16:1) [cytoplasm] => 1-phosphatidyl-1D-myo-inositol 4,5-bisphosphate (1-16:1, 2-16:1) [nucleus]. 1-phosphatidyl-1D-myo-inositol 4,5-bisphosphate (1-16:1, 2-16:1) transport, nucleus-cytoplasm (reversible), no gene assigned.
- 1-phosphatidyl-1D-myo-inositol 4,5-bisphosphate (1-16:1, 2-16:1) [cell envelope] => 1-phosphatidyl-1D-myo-inositol 4,5-bisphosphate (1-16:1, 2-16:1) [endoplasmic reticulum membrane]. 1-phosphatidyl-1D-myo-inositol 4,5-bisphosphate (1-16:1, 2-16:1) transport, cell envelope-ER membrane, no gene assigned.
- H2O [endoplasmic reticulum membrane] + 1-phosphatidyl-1D-myo-inositol 4,5-bisphosphate (1-16:1, 2-16:1) [endoplasmic reticulum membrane] + 1.10604 prot_pool [cytoplasm] => 2 H+ [endoplasmic reticulum membrane] + phosphate [endoplasmic reticulum membrane] + 1-phosphatidyl-1D-myo-inositol 4-phosphate (1-16:1, 2-16:1) [endoplasmic reticulum membrane]. PI 4,5-P2 phosphatase (1-16:1, 2-16:1), ER membrane (EC 3.1.3.36), encoded by INP54.
- 1-phosphatidyl-1D-myo-inositol 4,5-bisphosphate (1-16:1, 2-16:1) [endoplasmic reticulum membrane] => 1-phosphatidyl-1D-myo-inositol 4,5-bisphosphate (1-16:1, 2-16:1) [cell envelope]. 1-phosphatidyl-1D-myo-inositol 4,5-bisphosphate (1-16:1, 2-16:1) transport, cell envelope-ER membrane (reversible), no gene assigned.
- 1-phosphatidyl-1D-myo-inositol (1-16:1, 2-16:1) [nucleus] => 1-phosphatidyl-1D-myo-inositol (1-16:1, 2-16:1) [endoplasmic reticulum membrane]. 1-phosphatidyl-1D-myo-inositol (1-16:1, 2-16:1) transport, ER membrane-nucleus (reversible), no gene assigned.
- 1-phosphatidyl-1D-myo-inositol 3-phosphate (1-16:1, 2-16:1) [endoplasmic reticulum membrane] => 1-phosphatidyl-1D-myo-inositol 3-phosphate (1-16:1, 2-16:1) [vacuolar membrane]. 1-phosphatidyl-1D-myo-inositol 3-phosphate (1-16:1, 2-16:1) transport, vacuolar membrane-ER membrane (reversible), no gene assigned.
- 1-phosphatidyl-1D-myo-inositol 3-phosphate (1-16:1, 2-16:1) [vacuolar membrane] => 1-phosphatidyl-1D-myo-inositol 3-phosphate (1-16:1, 2-16:1) [Golgi membrane]. 1-phosphatidyl-1D-myo-inositol 3-phosphate (1-16:1, 2-16:1) transport, vacuolar membrane-Golgi membrane, no gene assigned.
- H2O [Golgi membrane] + 1-phosphatidyl-1D-myo-inositol 3-phosphate (1-16:1, 2-16:1) [Golgi membrane] + 0.0237178 prot_pool [cytoplasm] => phosphate [Golgi membrane] + 2 H+ [Golgi membrane] + 1-phosphatidyl-1D-myo-inositol (1-16:1, 2-16:1) [Golgi membrane]. PI 3-P phosphatase (1-16:1, 2-16:1), Golgi membrane (EC 3.1.3.-), encoded by SAC1.
- 1-phosphatidyl-1D-myo-inositol 3-phosphate (1-16:1, 2-16:1) [Golgi membrane] => 1-phosphatidyl-1D-myo-inositol 3-phosphate (1-16:1, 2-16:1) [vacuolar membrane]. 1-phosphatidyl-1D-myo-inositol 3-phosphate (1-16:1, 2-16:1) transport, vacuolar membrane-Golgi membrane (reversible), no gene assigned.
- 1-phosphatidyl-1D-myo-inositol 3,5-bisphosphate (1-16:1, 2-16:1) [vacuolar membrane] => 1-phosphatidyl-1D-myo-inositol 3,5-bisphosphate (1-16:1, 2-16:1) [cytoplasm]. 1-phosphatidyl-1D-myo-inositol 3,5-bisphosphate (1-16:1, 2-16:1) transport, vacuolar membrane-cytoplasm, no gene assigned.
- 1-phosphatidyl-1D-myo-inositol 3,5-bisphosphate (1-16:1, 2-16:1) [cytoplasm] => 1-phosphatidyl-1D-myo-inositol 3,5-bisphosphate (1-16:1, 2-16:1) [vacuolar membrane]. 1-phosphatidyl-1D-myo-inositol 3,5-bisphosphate (1-16:1, 2-16:1) transport, vacuolar membrane-cytoplasm (reversible), no gene assigned.
- 1-phosphatidyl-1D-myo-inositol 3,5-bisphosphate (1-16:1, 2-16:1) [vacuolar membrane] => 1-phosphatidyl-1D-myo-inositol 3,5-bisphosphate (1-16:1, 2-16:1) [cell envelope]. 1-phosphatidyl-1D-myo-inositol 3,5-bisphosphate (1-16:1, 2-16:1) transport, vacuolar membrane-cell envelope, no gene assigned.
- H2O [cell envelope] + 1-phosphatidyl-1D-myo-inositol 3,5-bisphosphate (1-16:1, 2-16:1) [cell envelope] + 3.36694 prot_pool [cytoplasm] => 2 H+ [cell envelope] + phosphate [cell envelope] + 1-phosphatidyl-1D-myo-inositol 3-phosphate (1-16:1, 2-16:1) [cell envelope]. PI 3,5-P2 phosphatase (1-16:1, 2-16:1), cell envelope (EC 3.1.3.-, 3.1.3.36), encoded by INP52.
- H2O [cell envelope] + 1-phosphatidyl-1D-myo-inositol 3-phosphate (1-16:1, 2-16:1) [cell envelope] + 3.36694 prot_pool [cytoplasm] => 2 H+ [cell envelope] + 1-phosphatidyl-1D-myo-inositol (1-16:1, 2-16:1) [cell envelope] + phosphate [cell envelope]. PI 3-P phosphatase (1-16:1, 2-16:1), cell envelope (EC 3.1.3.-, 3.1.3.36), encoded by INP52.
- H2O [cell envelope] + 1-phosphatidyl-1D-myo-inositol 3-phosphate (1-16:1, 2-16:1) [cell envelope] + 3.14588 prot_pool [cytoplasm] => 2 H+ [cell envelope] + 1-phosphatidyl-1D-myo-inositol (1-16:1, 2-16:1) [cell envelope] + phosphate [cell envelope]. PI 3-P phosphatase (1-16:1, 2-16:1), cell envelope (EC 3.1.3.-, 3.1.3.36), encoded by INP53.
- H2O [cell envelope] + 1-phosphatidyl-1D-myo-inositol 3,5-bisphosphate (1-16:1, 2-16:1) [cell envelope] + 3.14588 prot_pool [cytoplasm] => 2 H+ [cell envelope] + phosphate [cell envelope] + 1-phosphatidyl-1D-myo-inositol 3-phosphate (1-16:1, 2-16:1) [cell envelope]. PI 3,5-P2 phosphatase (1-16:1, 2-16:1), cell envelope (EC 3.1.3.-, 3.1.3.36), encoded by INP53.
- 1-phosphatidyl-1D-myo-inositol 3,5-bisphosphate (1-16:1, 2-16:1) [cell envelope] => 1-phosphatidyl-1D-myo-inositol 3,5-bisphosphate (1-16:1, 2-16:1) [vacuolar membrane]. 1-phosphatidyl-1D-myo-inositol 3,5-bisphosphate (1-16:1, 2-16:1) transport, vacuolar membrane-cell envelope (reversible), no gene assigned.
- H+ [vacuolar membrane] + ATP [vacuolar membrane] + 1-phosphatidyl-1D-myo-inositol (1-16:1, 2-16:1) [vacuolar membrane] + 662177 prot_pool [cytoplasm] => ADP [vacuolar membrane] + 1-phosphatidyl-1D-myo-inositol 3-phosphate (1-16:1, 2-16:1) [vacuolar membrane]. phosphatidylinositol 3-kinase (1-16:1, 2-16:1), vacuolar membrane (EC 2.7.1.137, 2.7.11.1), encoded by VPS15 and VPS34 and VPS30 and VPS38.
- H+ [vacuolar membrane] + ATP [vacuolar membrane] + 1-phosphatidyl-1D-myo-inositol (1-16:1, 2-16:1) [vacuolar membrane] + 689207 prot_pool [cytoplasm] => ADP [vacuolar membrane] + 1-phosphatidyl-1D-myo-inositol 3-phosphate (1-16:1, 2-16:1) [vacuolar membrane]. phosphatidylinositol 3-kinase (1-16:1, 2-16:1), vacuolar membrane (EC 2.7.1.137, 2.7.11.1), encoded by VPS15 and VPS34 and ATG14 and VPS30 and ATG38.
- 1-phosphatidyl-1D-myo-inositol (1-16:1, 2-16:1) [vacuolar membrane] => 1-phosphatidyl-1D-myo-inositol (1-16:1, 2-16:1) [endoplasmic reticulum membrane]. 1-phosphatidyl-1D-myo-inositol (1-16:1, 2-16:1) transport, ER membrane-vacuolar membrane (reversible), no gene assigned.
- CDP-diacylglycerol (1-16:0, 2-16:1) [endoplasmic reticulum membrane] + myo-inositol [endoplasmic reticulum membrane] + 15.2108 prot_pool [cytoplasm] => 2 H+ [endoplasmic reticulum membrane] + CMP [endoplasmic reticulum membrane] + 1-phosphatidyl-1D-myo-inositol (1-16:0, 2-16:1) [endoplasmic reticulum membrane]. PI synthase (1-16:0, 2-16:1), ER membrane (EC 2.7.8.11), encoded by PIS1.
- 1-phosphatidyl-1D-myo-inositol (1-16:0, 2-16:1) [endoplasmic reticulum membrane] => 1-phosphatidyl-1D-myo-inositol (1-16:0, 2-16:1) [cytoplasm]. 1-phosphatidyl-1D-myo-inositol (1-16:0, 2-16:1) transport, cytoplasm-ER membrane (reversible), no gene assigned.
- 1-phosphatidyl-1D-myo-inositol (1-16:0, 2-16:1) [cytoplasm] => 1-phosphatidyl-1D-myo-inositol (1-16:0, 2-16:1) [endoplasmic reticulum membrane]. 1-phosphatidyl-1D-myo-inositol (1-16:0, 2-16:1) transport, cytoplasm-ER membrane, no gene assigned.
- 1-phosphatidyl-1D-myo-inositol (1-16:0, 2-16:1) [endoplasmic reticulum membrane] => 1-phosphatidyl-1D-myo-inositol (1-16:0, 2-16:1) [Golgi membrane]. 1-phosphatidyl-1D-myo-inositol (1-16:0, 2-16:1) transport, ER membrane-Golgi membrane, no gene assigned.
- H+ [Golgi membrane] + 1-phosphatidyl-1D-myo-inositol (1-16:0, 2-16:1) [Golgi membrane] + ATP [Golgi membrane] + 14.2333 prot_pool [cytoplasm] => ADP [Golgi membrane] + 1-phosphatidyl-1D-myo-inositol 4-phosphate (1-16:0, 2-16:1) [Golgi membrane]. phosphatidylinositol 4-kinase (1-16:0, 2-16:1), Golgi membrane (EC 2.7.1.67), encoded by FRQ1 and PIK1.
- H2O [Golgi membrane] + 1-phosphatidyl-1D-myo-inositol 4-phosphate (1-16:0, 2-16:1) [Golgi membrane] + 0.0237178 prot_pool [cytoplasm] => phosphate [Golgi membrane] + 2 H+ [Golgi membrane] + 1-phosphatidyl-1D-myo-inositol (1-16:0, 2-16:1) [Golgi membrane]. PI 4-P phosphatase (1-16:0, 2-16:1), Golgi membrane (EC 3.1.3.-), encoded by SAC1.
- 1-phosphatidyl-1D-myo-inositol (1-16:0, 2-16:1) [Golgi membrane] => 1-phosphatidyl-1D-myo-inositol (1-16:0, 2-16:1) [endoplasmic reticulum membrane]. 1-phosphatidyl-1D-myo-inositol (1-16:0, 2-16:1) transport, ER membrane-Golgi membrane (reversible), no gene assigned.
- 1-phosphatidyl-1D-myo-inositol (1-16:0, 2-16:1) [endoplasmic reticulum membrane] => 1-phosphatidyl-1D-myo-inositol (1-16:0, 2-16:1) [vacuolar membrane]. 1-phosphatidyl-1D-myo-inositol (1-16:0, 2-16:1) transport, ER membrane-vacuolar membrane, no gene assigned.
- H+ [vacuolar membrane] + 1-phosphatidyl-1D-myo-inositol (1-16:0, 2-16:1) [vacuolar membrane] + ATP [vacuolar membrane] + 7.04142 prot_pool [cytoplasm] => ADP [vacuolar membrane] + 1-phosphatidyl-1D-myo-inositol 4-phosphate (1-16:0, 2-16:1) [vacuolar membrane]. phosphatidylinositol 4-kinase (1-16:0, 2-16:1), vacuolar membrane (EC 2.7.1.67), encoded by LSB6.
- H+ [vacuolar membrane] + 1-phosphatidyl-1D-myo-inositol (1-16:0, 2-16:1) [vacuolar membrane] + ATP [vacuolar membrane] + 464050 prot_pool [cytoplasm] => ADP [vacuolar membrane] + 1-phosphatidyl-1D-myo-inositol 3-phosphate (1-16:0, 2-16:1) [vacuolar membrane]. phosphatidylinositol 3-kinase (1-16:0, 2-16:1), vacuolar membrane (EC 2.7.1.137, 2.7.11.1), encoded by VPS15 and VPS34.
- H+ [vacuolar membrane] + ATP [vacuolar membrane] + 1-phosphatidyl-1D-myo-inositol 3-phosphate (1-16:0, 2-16:1) [vacuolar membrane] + 0.308214 prot_pool [cytoplasm] => ADP [vacuolar membrane] + 1-phosphatidyl-1D-myo-inositol 3,5-bisphosphate (1-16:0, 2-16:1) [vacuolar membrane]. PI 3-P 5-kinase (1-16:0, 2-16:1), vacuolar membrane (EC 2.7.1.150), encoded by FAB1.
- H2O [vacuolar membrane] + 1-phosphatidyl-1D-myo-inositol 3,5-bisphosphate (1-16:0, 2-16:1) [vacuolar membrane] + 0.214146 prot_pool [cytoplasm] => phosphate [vacuolar membrane] + 2 H+ [vacuolar membrane] + 1-phosphatidyl-1D-myo-inositol 3-phosphate (1-16:0, 2-16:1) [vacuolar membrane]. PI 3,5-P2 phosphatase (1-16:0, 2-16:1), vacuolar membrane (EC 3.1.3.-), encoded by FAB1 and FIG4 and ATG18 and VAC7 and VAC14.
- 1-phosphatidyl-1D-myo-inositol 3-phosphate (1-16:0, 2-16:1) [vacuolar membrane] => 1-phosphatidyl-1D-myo-inositol 3-phosphate (1-16:0, 2-16:1) [endoplasmic reticulum membrane]. 1-phosphatidyl-1D-myo-inositol 3-phosphate (1-16:0, 2-16:1) transport, vacuolar membrane-ER membrane, no gene assigned.
- H2O [endoplasmic reticulum membrane] + 1-phosphatidyl-1D-myo-inositol 3-phosphate (1-16:0, 2-16:1) [endoplasmic reticulum membrane] + 0.0237178 prot_pool [cytoplasm] => 2 H+ [endoplasmic reticulum membrane] + phosphate [endoplasmic reticulum membrane] + 1-phosphatidyl-1D-myo-inositol (1-16:0, 2-16:1) [endoplasmic reticulum membrane]. PI 3-P phosphatase (1-16:0, 2-16:1), ER membrane (EC 3.1.3.-), encoded by SAC1.
- 1-phosphatidyl-1D-myo-inositol (1-16:0, 2-16:1) [endoplasmic reticulum membrane] => 1-phosphatidyl-1D-myo-inositol (1-16:0, 2-16:1) [cell envelope]. 1-phosphatidyl-1D-myo-inositol (1-16:0, 2-16:1) transport, ER membrane-cell envelope, no gene assigned.
- H+ [cell envelope] + ATP [cell envelope] + 1-phosphatidyl-1D-myo-inositol (1-16:0, 2-16:1) [cell envelope] + 7.04142 prot_pool [cytoplasm] => ADP [cell envelope] + 1-phosphatidyl-1D-myo-inositol 4-phosphate (1-16:0, 2-16:1) [cell envelope]. phosphatidylinositol 4-kinase (1-16:0, 2-16:1), cell envelope (EC 2.7.1.67), encoded by LSB6.
- H+ [cell envelope] + ATP [cell envelope] + 1-phosphatidyl-1D-myo-inositol 4-phosphate (1-16:0, 2-16:1) [cell envelope] + 13.8672 prot_pool [cytoplasm] => ADP [cell envelope] + 1-phosphatidyl-1D-myo-inositol 4,5-bisphosphate (1-16:0, 2-16:1) [cell envelope]. PI 4-P 5-kinase (1-16:0, 2-16:1), cell envelope (EC 2.7.1.68), encoded by MSS4.
- 1-phosphatidyl-1D-myo-inositol 4,5-bisphosphate (1-16:0, 2-16:1) [cell envelope] + H2O [cell envelope] + 2.73813 prot_pool [cytoplasm] => 2 H+ [cell envelope] + 1-phosphatidyl-1D-myo-inositol 4-phosphate (1-16:0, 2-16:1) [cell envelope] + phosphate [cell envelope]. PI 4,5-P2 phosphatase (1-16:0, 2-16:1), cell envelope (EC 3.1.3.-, 3.1.3.36), encoded by INP51.
- 1-phosphatidyl-1D-myo-inositol 4-phosphate (1-16:0, 2-16:1) [cell envelope] + H2O [cell envelope] + 3.36694 prot_pool [cytoplasm] => 2 H+ [cell envelope] + 1-phosphatidyl-1D-myo-inositol (1-16:0, 2-16:1) [cell envelope] + phosphate [cell envelope]. PI 4-P phosphatase (1-16:0, 2-16:1), cell envelope (EC 3.1.3.-, 3.1.3.36), encoded by INP52.
- H+ [cell envelope] + ATP [cell envelope] + 1-phosphatidyl-1D-myo-inositol (1-16:0, 2-16:1) [cell envelope] + 21.521 prot_pool [cytoplasm] => ADP [cell envelope] + 1-phosphatidyl-1D-myo-inositol 4-phosphate (1-16:0, 2-16:1) [cell envelope]. phosphatidylinositol 4-kinase (1-16:0, 2-16:1), cell envelope (EC 2.7.1.67), encoded by STT4.
- 1-phosphatidyl-1D-myo-inositol 4-phosphate (1-16:0, 2-16:1) [cell envelope] + H2O [cell envelope] + 3.14588 prot_pool [cytoplasm] => 2 H+ [cell envelope] + 1-phosphatidyl-1D-myo-inositol (1-16:0, 2-16:1) [cell envelope] + phosphate [cell envelope]. PI 4-P phosphatase (1-16:0, 2-16:1), cell envelope (EC 3.1.3.-, 3.1.3.36), encoded by INP53.
- 1-phosphatidyl-1D-myo-inositol (1-16:0, 2-16:1) [cell envelope] + H2O [cell envelope] + 0.0196465 prot_pool [cytoplasm] => H+ [cell envelope] + palmitoleate [cell envelope] + 1-acylglycerophosphoinositol (16:0) [cell envelope]. PI phospholipase B (1-16:0, 2-16:1), cell envelope (EC 3.1.1.5), encoded by PLB3.
- 1-phosphatidyl-1D-myo-inositol (1-16:0, 2-16:1) [cell envelope] => 1-phosphatidyl-1D-myo-inositol (1-16:0, 2-16:1) [endoplasmic reticulum membrane]. 1-phosphatidyl-1D-myo-inositol (1-16:0, 2-16:1) transport, ER membrane-cell envelope (reversible), no gene assigned.
- 1-phosphatidyl-1D-myo-inositol (1-16:0, 2-16:1) [endoplasmic reticulum membrane] => 1-phosphatidyl-1D-myo-inositol (1-16:0, 2-16:1) [nucleus]. 1-phosphatidyl-1D-myo-inositol (1-16:0, 2-16:1) transport, ER membrane-nucleus, no gene assigned.
- ATP [nucleus] + H+ [nucleus] + 1-phosphatidyl-1D-myo-inositol (1-16:0, 2-16:1) [nucleus] + 12.026 prot_pool [cytoplasm] => ADP [nucleus] + 1-phosphatidyl-1D-myo-inositol 4-phosphate (1-16:0, 2-16:1) [nucleus]. phosphatidylinositol 4-kinase (1-16:0, 2-16:1), nucleus (EC 2.7.1.67), encoded by PIK1.
- ATP [nucleus] + H+ [nucleus] + 1-phosphatidyl-1D-myo-inositol 4-phosphate (1-16:0, 2-16:1) [nucleus] + 13.8672 prot_pool [cytoplasm] => ADP [nucleus] + 1-phosphatidyl-1D-myo-inositol 4,5-bisphosphate (1-16:0, 2-16:1) [nucleus]. PI 4-P 5-kinase (1-16:0, 2-16:1), nucleus (EC 2.7.1.68), encoded by MSS4.
- H2O [nucleus] + 1-phosphatidyl-1D-myo-inositol 4,5-bisphosphate (1-16:0, 2-16:1) [nucleus] + 0.0321987 prot_pool [cytoplasm] => 1D-myo-inositol 1,4,5-trisphosphate [nucleus] + 6 H+ [nucleus] + diglyceride (1-16:0, 2-16:1) [nucleus]. PI 4,5-P2 phospholipase C (1-16:0, 2-16:1), nucleus (EC 3.1.4.11), encoded by PLC1.
- 1-phosphatidyl-1D-myo-inositol 4,5-bisphosphate (1-16:0, 2-16:1) [nucleus] => 1-phosphatidyl-1D-myo-inositol 4,5-bisphosphate (1-16:0, 2-16:1) [cytoplasm]. 1-phosphatidyl-1D-myo-inositol 4,5-bisphosphate (1-16:0, 2-16:1) transport, nucleus-cytoplasm, no gene assigned.
- 1-phosphatidyl-1D-myo-inositol 4,5-bisphosphate (1-16:0, 2-16:1) [cytoplasm] => 1-phosphatidyl-1D-myo-inositol 4,5-bisphosphate (1-16:0, 2-16:1) [cell envelope]. 1-phosphatidyl-1D-myo-inositol 4,5-bisphosphate (1-16:0, 2-16:1) transport, cell envelope-cytoplasm (reversible), no gene assigned.
- 1-phosphatidyl-1D-myo-inositol 4,5-bisphosphate (1-16:0, 2-16:1) [cell envelope] + H2O [cell envelope] + 3.36694 prot_pool [cytoplasm] => 2 H+ [cell envelope] + 1-phosphatidyl-1D-myo-inositol 4-phosphate (1-16:0, 2-16:1) [cell envelope] + phosphate [cell envelope]. PI 4,5-P2 phosphatase (1-16:0, 2-16:1), cell envelope (EC 3.1.3.-, 3.1.3.36), encoded by INP52.
- 1-phosphatidyl-1D-myo-inositol 4-phosphate (1-16:0, 2-16:1) [cell envelope] => 1-phosphatidyl-1D-myo-inositol 4-phosphate (1-16:0, 2-16:1) [cytoplasm]. 1-phosphatidyl-1D-myo-inositol 4-phosphate (1-16:0, 2-16:1) transport, cell envelope-cytoplasm, no gene assigned.
- 1-phosphatidyl-1D-myo-inositol 4-phosphate (1-16:0, 2-16:1) [cytoplasm] => 1-phosphatidyl-1D-myo-inositol 4-phosphate (1-16:0, 2-16:1) [cell envelope]. 1-phosphatidyl-1D-myo-inositol 4-phosphate (1-16:0, 2-16:1) transport, cell envelope-cytoplasm (reversible), no gene assigned.
- 1-phosphatidyl-1D-myo-inositol 4-phosphate (1-16:0, 2-16:1) [cell envelope] => 1-phosphatidyl-1D-myo-inositol 4-phosphate (1-16:0, 2-16:1) [endoplasmic reticulum membrane]. 1-phosphatidyl-1D-myo-inositol 4-phosphate (1-16:0, 2-16:1) transport, cell envelope-ER membrane, no gene assigned.
- H2O [endoplasmic reticulum membrane] + 1-phosphatidyl-1D-myo-inositol 4-phosphate (1-16:0, 2-16:1) [endoplasmic reticulum membrane] + 0.0237178 prot_pool [cytoplasm] => 2 H+ [endoplasmic reticulum membrane] + phosphate [endoplasmic reticulum membrane] + 1-phosphatidyl-1D-myo-inositol (1-16:0, 2-16:1) [endoplasmic reticulum membrane]. PI 4-P phosphatase (1-16:0, 2-16:1), ER membrane (EC 3.1.3.-), encoded by SAC1.
- 1-phosphatidyl-1D-myo-inositol 4-phosphate (1-16:0, 2-16:1) [endoplasmic reticulum membrane] => 1-phosphatidyl-1D-myo-inositol 4-phosphate (1-16:0, 2-16:1) [cell envelope]. 1-phosphatidyl-1D-myo-inositol 4-phosphate (1-16:0, 2-16:1) transport, cell envelope-ER membrane (reversible), no gene assigned.
- 1-phosphatidyl-1D-myo-inositol 4,5-bisphosphate (1-16:0, 2-16:1) [cell envelope] + H2O [cell envelope] + 3.14588 prot_pool [cytoplasm] => 2 H+ [cell envelope] + 1-phosphatidyl-1D-myo-inositol 4-phosphate (1-16:0, 2-16:1) [cell envelope] + phosphate [cell envelope]. PI 4,5-P2 phosphatase (1-16:0, 2-16:1), cell envelope (EC 3.1.3.-, 3.1.3.36), encoded by INP53.
- 1-phosphatidyl-1D-myo-inositol 4,5-bisphosphate (1-16:0, 2-16:1) [cell envelope] => 1-phosphatidyl-1D-myo-inositol 4,5-bisphosphate (1-16:0, 2-16:1) [cytoplasm]. 1-phosphatidyl-1D-myo-inositol 4,5-bisphosphate (1-16:0, 2-16:1) transport, cell envelope-cytoplasm, no gene assigned.
- 1-phosphatidyl-1D-myo-inositol 4,5-bisphosphate (1-16:0, 2-16:1) [cytoplasm] => 1-phosphatidyl-1D-myo-inositol 4,5-bisphosphate (1-16:0, 2-16:1) [nucleus]. 1-phosphatidyl-1D-myo-inositol 4,5-bisphosphate (1-16:0, 2-16:1) transport, nucleus-cytoplasm (reversible), no gene assigned.
- 1-phosphatidyl-1D-myo-inositol 4,5-bisphosphate (1-16:0, 2-16:1) [cell envelope] => 1-phosphatidyl-1D-myo-inositol 4,5-bisphosphate (1-16:0, 2-16:1) [endoplasmic reticulum membrane]. 1-phosphatidyl-1D-myo-inositol 4,5-bisphosphate (1-16:0, 2-16:1) transport, cell envelope-ER membrane, no gene assigned.
- H2O [endoplasmic reticulum membrane] + 1-phosphatidyl-1D-myo-inositol 4,5-bisphosphate (1-16:0, 2-16:1) [endoplasmic reticulum membrane] + 1.10604 prot_pool [cytoplasm] => 2 H+ [endoplasmic reticulum membrane] + phosphate [endoplasmic reticulum membrane] + 1-phosphatidyl-1D-myo-inositol 4-phosphate (1-16:0, 2-16:1) [endoplasmic reticulum membrane]. PI 4,5-P2 phosphatase (1-16:0, 2-16:1), ER membrane (EC 3.1.3.36), encoded by INP54.
- 1-phosphatidyl-1D-myo-inositol 4,5-bisphosphate (1-16:0, 2-16:1) [endoplasmic reticulum membrane] => 1-phosphatidyl-1D-myo-inositol 4,5-bisphosphate (1-16:0, 2-16:1) [cell envelope]. 1-phosphatidyl-1D-myo-inositol 4,5-bisphosphate (1-16:0, 2-16:1) transport, cell envelope-ER membrane (reversible), no gene assigned.
- 1-phosphatidyl-1D-myo-inositol (1-16:0, 2-16:1) [nucleus] => 1-phosphatidyl-1D-myo-inositol (1-16:0, 2-16:1) [endoplasmic reticulum membrane]. 1-phosphatidyl-1D-myo-inositol (1-16:0, 2-16:1) transport, ER membrane-nucleus (reversible), no gene assigned.
- 1-phosphatidyl-1D-myo-inositol 3-phosphate (1-16:0, 2-16:1) [endoplasmic reticulum membrane] => 1-phosphatidyl-1D-myo-inositol 3-phosphate (1-16:0, 2-16:1) [vacuolar membrane]. 1-phosphatidyl-1D-myo-inositol 3-phosphate (1-16:0, 2-16:1) transport, vacuolar membrane-ER membrane (reversible), no gene assigned.
- 1-phosphatidyl-1D-myo-inositol 3-phosphate (1-16:0, 2-16:1) [vacuolar membrane] => 1-phosphatidyl-1D-myo-inositol 3-phosphate (1-16:0, 2-16:1) [Golgi membrane]. 1-phosphatidyl-1D-myo-inositol 3-phosphate (1-16:0, 2-16:1) transport, vacuolar membrane-Golgi membrane, no gene assigned.
- H2O [Golgi membrane] + 1-phosphatidyl-1D-myo-inositol 3-phosphate (1-16:0, 2-16:1) [Golgi membrane] + 0.0237178 prot_pool [cytoplasm] => phosphate [Golgi membrane] + 2 H+ [Golgi membrane] + 1-phosphatidyl-1D-myo-inositol (1-16:0, 2-16:1) [Golgi membrane]. PI 3-P phosphatase (1-16:0, 2-16:1), Golgi membrane (EC 3.1.3.-), encoded by SAC1.
- 1-phosphatidyl-1D-myo-inositol 3-phosphate (1-16:0, 2-16:1) [Golgi membrane] => 1-phosphatidyl-1D-myo-inositol 3-phosphate (1-16:0, 2-16:1) [vacuolar membrane]. 1-phosphatidyl-1D-myo-inositol 3-phosphate (1-16:0, 2-16:1) transport, vacuolar membrane-Golgi membrane (reversible), no gene assigned.
- 1-phosphatidyl-1D-myo-inositol 3,5-bisphosphate (1-16:0, 2-16:1) [vacuolar membrane] => 1-phosphatidyl-1D-myo-inositol 3,5-bisphosphate (1-16:0, 2-16:1) [cytoplasm]. 1-phosphatidyl-1D-myo-inositol 3,5-bisphosphate (1-16:0, 2-16:1) transport, vacuolar membrane-cytoplasm, no gene assigned.
- 1-phosphatidyl-1D-myo-inositol 3,5-bisphosphate (1-16:0, 2-16:1) [cytoplasm] => 1-phosphatidyl-1D-myo-inositol 3,5-bisphosphate (1-16:0, 2-16:1) [vacuolar membrane]. 1-phosphatidyl-1D-myo-inositol 3,5-bisphosphate (1-16:0, 2-16:1) transport, vacuolar membrane-cytoplasm (reversible), no gene assigned.
- 1-phosphatidyl-1D-myo-inositol 3,5-bisphosphate (1-16:0, 2-16:1) [vacuolar membrane] => 1-phosphatidyl-1D-myo-inositol 3,5-bisphosphate (1-16:0, 2-16:1) [cell envelope]. 1-phosphatidyl-1D-myo-inositol 3,5-bisphosphate (1-16:0, 2-16:1) transport, vacuolar membrane-cell envelope, no gene assigned.
- H2O [cell envelope] + 1-phosphatidyl-1D-myo-inositol 3,5-bisphosphate (1-16:0, 2-16:1) [cell envelope] + 3.36694 prot_pool [cytoplasm] => 2 H+ [cell envelope] + 1-phosphatidyl-1D-myo-inositol 3-phosphate (1-16:0, 2-16:1) [cell envelope] + phosphate [cell envelope]. PI 3,5-P2 phosphatase (1-16:0, 2-16:1), cell envelope (EC 3.1.3.-, 3.1.3.36), encoded by INP52.
- H2O [cell envelope] + 1-phosphatidyl-1D-myo-inositol 3-phosphate (1-16:0, 2-16:1) [cell envelope] + 3.36694 prot_pool [cytoplasm] => 2 H+ [cell envelope] + 1-phosphatidyl-1D-myo-inositol (1-16:0, 2-16:1) [cell envelope] + phosphate [cell envelope]. PI 3-P phosphatase (1-16:0, 2-16:1), cell envelope (EC 3.1.3.-, 3.1.3.36), encoded by INP52.
- H2O [cell envelope] + 1-phosphatidyl-1D-myo-inositol 3-phosphate (1-16:0, 2-16:1) [cell envelope] + 3.14588 prot_pool [cytoplasm] => 2 H+ [cell envelope] + 1-phosphatidyl-1D-myo-inositol (1-16:0, 2-16:1) [cell envelope] + phosphate [cell envelope]. PI 3-P phosphatase (1-16:0, 2-16:1), cell envelope (EC 3.1.3.-, 3.1.3.36), encoded by INP53.
- H2O [cell envelope] + 1-phosphatidyl-1D-myo-inositol 3,5-bisphosphate (1-16:0, 2-16:1) [cell envelope] + 3.14588 prot_pool [cytoplasm] => 2 H+ [cell envelope] + 1-phosphatidyl-1D-myo-inositol 3-phosphate (1-16:0, 2-16:1) [cell envelope] + phosphate [cell envelope]. PI 3,5-P2 phosphatase (1-16:0, 2-16:1), cell envelope (EC 3.1.3.-, 3.1.3.36), encoded by INP53.
- 1-phosphatidyl-1D-myo-inositol 3,5-bisphosphate (1-16:0, 2-16:1) [cell envelope] => 1-phosphatidyl-1D-myo-inositol 3,5-bisphosphate (1-16:0, 2-16:1) [vacuolar membrane]. 1-phosphatidyl-1D-myo-inositol 3,5-bisphosphate (1-16:0, 2-16:1) transport, vacuolar membrane-cell envelope (reversible), no gene assigned.
- H+ [vacuolar membrane] + 1-phosphatidyl-1D-myo-inositol (1-16:0, 2-16:1) [vacuolar membrane] + ATP [vacuolar membrane] + 662177 prot_pool [cytoplasm] => ADP [vacuolar membrane] + 1-phosphatidyl-1D-myo-inositol 3-phosphate (1-16:0, 2-16:1) [vacuolar membrane]. phosphatidylinositol 3-kinase (1-16:0, 2-16:1), vacuolar membrane (EC 2.7.1.137, 2.7.11.1), encoded by VPS15 and VPS34 and VPS30 and VPS38.
- H+ [vacuolar membrane] + 1-phosphatidyl-1D-myo-inositol (1-16:0, 2-16:1) [vacuolar membrane] + ATP [vacuolar membrane] + 689207 prot_pool [cytoplasm] => ADP [vacuolar membrane] + 1-phosphatidyl-1D-myo-inositol 3-phosphate (1-16:0, 2-16:1) [vacuolar membrane]. phosphatidylinositol 3-kinase (1-16:0, 2-16:1), vacuolar membrane (EC 2.7.1.137, 2.7.11.1), encoded by VPS15 and VPS34 and ATG14 and VPS30 and ATG38.
- 1-phosphatidyl-1D-myo-inositol (1-16:0, 2-16:1) [vacuolar membrane] => 1-phosphatidyl-1D-myo-inositol (1-16:0, 2-16:1) [endoplasmic reticulum membrane]. 1-phosphatidyl-1D-myo-inositol (1-16:0, 2-16:1) transport, ER membrane-vacuolar membrane (reversible), no gene assigned.
- phosphatidate (1-18:1, 2-16:1) [mitochondrial membrane] => phosphatidate (1-18:1, 2-16:1) [endoplasmic reticulum membrane]. phosphatidate (1-18:1, 2-16:1) transport, ER membrane-mitochondrial membrane (reversible), no gene assigned.
- CDP-diacylglycerol (1-18:1, 2-16:1) [endoplasmic reticulum membrane] + L-serine [endoplasmic reticulum membrane] + 0.0263291 prot_pool [cytoplasm] => 2 H+ [endoplasmic reticulum membrane] + CMP [endoplasmic reticulum membrane] + phosphatidyl-L-serine (1-18:1, 2-16:1) [endoplasmic reticulum membrane]. PS synthase (1-18:1, 2-16:1), ER membrane (EC 2.7.8.8), encoded by CHO1.
- phosphatidyl-L-serine (1-18:1, 2-16:1) [endoplasmic reticulum membrane] => phosphatidyl-L-serine (1-18:1, 2-16:1) [mitochondrial membrane]. phosphatidyl-L-serine (1-18:1, 2-16:1) transport, ER membrane-mitochondrial membrane, no gene assigned.
- phosphatidyl-L-serine (1-18:1, 2-16:1) [mitochondrial membrane] + 0.042875 prot_pool [cytoplasm] => carbon dioxide [mitochondrial membrane] + phosphatidylethanolamine (1-18:1, 2-16:1) [mitochondrial membrane]. PS decarboxylase (1-18:1, 2-16:1), mitochondrial membrane (EC 4.1.1.65), encoded by PSD1.
- phosphatidyl-L-serine (1-18:1, 2-16:1) [mitochondrial membrane] => phosphatidyl-L-serine (1-18:1, 2-16:1) [endoplasmic reticulum membrane]. phosphatidyl-L-serine (1-18:1, 2-16:1) transport, ER membrane-mitochondrial membrane (reversible), no gene assigned.
- phosphatidyl-L-serine (1-18:1, 2-16:1) [endoplasmic reticulum membrane] + 0.116308 prot_pool [cytoplasm] => phosphatidyl-L-serine (1-18:1, 2-16:1) [Golgi membrane]. phosphatidyl-L-serine (1-18:1, 2-16:1) transport, ER membrane-Golgi membrane, encoded by NEO1.
- phosphatidyl-L-serine (1-18:1, 2-16:1) [Golgi membrane] + 0.0985341 prot_pool [cytoplasm] => carbon dioxide [Golgi membrane] + phosphatidylethanolamine (1-18:1, 2-16:1) [Golgi membrane]. PS decarboxylase (1-18:1, 2-16:1), Golgi membrane (EC 4.1.1.65), encoded by PSD2.
- phosphatidyl-L-serine (1-18:1, 2-16:1) [Golgi membrane] + 0.116308 prot_pool [cytoplasm] => phosphatidyl-L-serine (1-18:1, 2-16:1) [endoplasmic reticulum membrane]. phosphatidyl-L-serine (1-18:1, 2-16:1) transport, ER membrane-Golgi membrane (reversible), encoded by NEO1.
- phosphatidyl-L-serine (1-18:1, 2-16:1) [endoplasmic reticulum membrane] + 0.168202 prot_pool [cytoplasm] => phosphatidyl-L-serine (1-18:1, 2-16:1) [Golgi membrane]. phosphatidyl-L-serine (1-18:1, 2-16:1) transport, ER membrane-Golgi membrane, encoded by DNF3.
- phosphatidyl-L-serine (1-18:1, 2-16:1) [Golgi membrane] + 0.168202 prot_pool [cytoplasm] => phosphatidyl-L-serine (1-18:1, 2-16:1) [endoplasmic reticulum membrane]. phosphatidyl-L-serine (1-18:1, 2-16:1) transport, ER membrane-Golgi membrane (reversible), encoded by DNF3.
- phosphatidyl-L-serine (1-18:1, 2-16:1) [endoplasmic reticulum membrane] => phosphatidyl-L-serine (1-18:1, 2-16:1) [vacuolar membrane]. phosphatidyl-L-serine (1-18:1, 2-16:1) transport, ER membrane-vacuolar membrane, no gene assigned.
- phosphatidyl-L-serine (1-18:1, 2-16:1) [vacuolar membrane] + 0.0985341 prot_pool [cytoplasm] => carbon dioxide [vacuolar membrane] + phosphatidylethanolamine (1-18:1, 2-16:1) [vacuolar membrane]. PS decarboxylase (1-18:1, 2-16:1), vacuolar membrane (EC 4.1.1.65), encoded by PSD2.
- phosphatidyl-L-serine (1-18:1, 2-16:1) [vacuolar membrane] => phosphatidyl-L-serine (1-18:1, 2-16:1) [endoplasmic reticulum membrane]. phosphatidyl-L-serine (1-18:1, 2-16:1) transport, ER membrane-vacuolar membrane (reversible), no gene assigned.
- phosphatidyl-L-serine (1-18:1, 2-16:1) [endoplasmic reticulum membrane] + 0.116308 prot_pool [cytoplasm] => phosphatidyl-L-serine (1-18:1, 2-16:1) [cell envelope]. phosphatidyl-L-serine (1-18:1, 2-16:1) transport, ER membrane-cell envelope, encoded by NEO1.
- H2O [cell envelope] + phosphatidyl-L-serine (1-18:1, 2-16:1) [cell envelope] + 0.0197454 prot_pool [cytoplasm] => H+ [cell envelope] + palmitoleate [cell envelope] + 1-acylglycerophosphoserine (18:1) [cell envelope]. PS phospholipase B (1-18:1, 2-16:1), cell envelope (EC 3.1.1.5), encoded by PLB2.
- H2O [cell envelope] + phosphatidyl-L-serine (1-18:1, 2-16:1) [cell envelope] + 0.0196465 prot_pool [cytoplasm] => H+ [cell envelope] + palmitoleate [cell envelope] + 1-acylglycerophosphoserine (18:1) [cell envelope]. PS phospholipase B (1-18:1, 2-16:1), cell envelope (EC 3.1.1.5), encoded by PLB3.
- phosphatidyl-L-serine (1-18:1, 2-16:1) [cell envelope] + 0.116308 prot_pool [cytoplasm] => phosphatidyl-L-serine (1-18:1, 2-16:1) [endoplasmic reticulum membrane]. phosphatidyl-L-serine (1-18:1, 2-16:1) transport, ER membrane-cell envelope (reversible), encoded by NEO1.
- phosphatidyl-L-serine (1-18:1, 2-16:1) [endoplasmic reticulum membrane] => 0.760002 phosphatidyl-L-serine backbone [endoplasmic reticulum membrane] + 0.254413 C16:1 chain [cytoplasm] + 0.282467 C18:1 chain [cytoplasm]. phosphatidyl-L-serine (1-18:1, 2-16:1) [endoplasmic reticulum membrane] SLIME rxn, no gene assigned.
- CDP-diacylglycerol (1-18:1, 2-16:1) [endoplasmic reticulum membrane] + myo-inositol [endoplasmic reticulum membrane] + 15.2108 prot_pool [cytoplasm] => 2 H+ [endoplasmic reticulum membrane] + CMP [endoplasmic reticulum membrane] + 1-phosphatidyl-1D-myo-inositol (1-18:1, 2-16:1) [endoplasmic reticulum membrane]. PI synthase (1-18:1, 2-16:1), ER membrane (EC 2.7.8.11), encoded by PIS1.
- 1-phosphatidyl-1D-myo-inositol (1-18:1, 2-16:1) [endoplasmic reticulum membrane] => 1-phosphatidyl-1D-myo-inositol (1-18:1, 2-16:1) [cytoplasm]. 1-phosphatidyl-1D-myo-inositol (1-18:1, 2-16:1) transport, cytoplasm-ER membrane (reversible), no gene assigned.
- 1-phosphatidyl-1D-myo-inositol (1-18:1, 2-16:1) [cytoplasm] => 1-phosphatidyl-1D-myo-inositol (1-18:1, 2-16:1) [endoplasmic reticulum membrane]. 1-phosphatidyl-1D-myo-inositol (1-18:1, 2-16:1) transport, cytoplasm-ER membrane, no gene assigned.
- 1-phosphatidyl-1D-myo-inositol (1-18:1, 2-16:1) [endoplasmic reticulum membrane] => 1-phosphatidyl-1D-myo-inositol (1-18:1, 2-16:1) [Golgi membrane]. 1-phosphatidyl-1D-myo-inositol (1-18:1, 2-16:1) transport, ER membrane-Golgi membrane, no gene assigned.